# Cardiolipin Biosynthesis CL(18:1(9Z)/20:2(11Z,14Z)/22:6(4Z,7Z,10Z,13Z,16Z,19Z)/14:0) (SMP0215325, PW217018)

Organism: Homo sapiens
Category: Metabolite Pathway / Metabolic

## Summary
Cardiolipin (CL) is an important component of the inner mitochondrial membrane where it constitutes about 20% of the total lipid composition. It is essential for the optimal function of numerous enzymes that are involved in mitochondrial energy metabolism (Wikipedia). Cardiolipin biosynthesis occurs mainly in the mitochondria, but there also exists an alternative synthesis route for CDP-diacylglycerol that takes place in the endoplasmic reticulum. This second route may supplement this pathway. All membrane-localized enzymes are coloured dark green in the image. First, dihydroxyacetone phosphate (or glycerone phosphate) from glycolysis is used by the cytosolic enzyme glycerol-3-phosphate dehydrogenase [NAD(+)] to synthesize sn-glycerol 3-phosphate. Second, the mitochondrial outer membrane enzyme glycerol-3-phosphate acyltransferase esterifies an acyl-group to the sn-1 position of sn-glycerol 3-phosphate to form 1-acyl-sn-glycerol 3-phosphate (lysophosphatidic acid or LPA). Third, the enzyme 1-acyl-sn-glycerol-3-phosphate acyltransferase converts LPA into phosphatidic acid (PA or 1,2-diacyl-sn-glycerol 3-phosphate) by esterifying an acyl-group to the sn-2 position of the glycerol backbone. PA is then transferred to the inner mitochondrial membrane to continue cardiolipin synthesis. Fourth, magnesium-dependent phosphatidate cytidylyltransferase catalyzes the conversion of PA into CDP-diacylglycerol. Fifth, CDP-diacylglycerol--glycerol-3-phosphate 3-phosphatidyltransferase synthesizes phosphatidylglycerophosphate (PGP). Sixth, phosphatidylglycerophosphatase and protein-tyrosine phosphatase dephosphorylates PGP to form phosphatidylglycerol (PG). Last, cardiolipin synthase catalyzes the synthesis of cardiolipin by transferring a phosphatidyl group from a second CDP-diacylglycerol to PG. It requires a divalent metal cation cofactor.

## Proteins
Glycerol-3-phosphate dehydrogenase [NAD(+)], cytoplasmic (GPD1, P21695); 1-Acyl-sn-glycerol-3-phosphate acyltransferase epsilon (AGPAT5, Q9NUQ2); Phosphatidate cytidylyltransferase 2 (CDS2, O95674); CDP-diacylglycerol--glycerol-3-phosphate 3-phosphatidyltransferase, mitochondrial (PGS1, Q32NB8); Phosphatidylglycerophosphatase and protein-tyrosine phosphatase 1 (PTPMT1, Q8WUK0); Cardiolipin synthase (CRLS1, Q9UJA2); Glycerol-3-phosphate acyltransferase

## Genes in the diagram
GPAM

## Metabolites
Coenzyme A; Cytidine monophosphate; Cytidine triphosphate; Dihydroxyacetone phosphate; Eicosadienoyl-CoA; Glycerol 3-phosphate; Hydrogen Ion; LysoPA(18:1(9Z)/0:0); NAD; NADH; Oleoyl-CoA; PA(18:1(9Z)/20:2(11Z,14Z)); PG(16:0/16:0); Phosphate; Pyrophosphate; Water

## Reactions among these elements
1. Dihydroxyacetone phosphate + NADH => Glycerol 3-phosphate + NAD; catalyst: Glycerol-3-phosphate dehydrogenase [NAD(+)], cytoplasmic (GPD1)
2. Oleoyl-CoA + Glycerol 3-phosphate => Coenzyme A + LysoPA(18:1(9Z)/0:0); catalyst: Glycerol-3-phosphate acyltransferase (GPAM), glycerol-3-phosphate acyltransferase
3. LysoPA(18:1(9Z)/0:0) + Eicosadienoyl-CoA => Coenzyme A + PA(18:1(9Z)/20:2(11Z,14Z)); catalyst: 1-Acyl-sn-glycerol-3-phosphate acyltransferase epsilon

## References
PMID 16678169, PMID 21173190, PMID 22409430, PMID 16460752, PMID 24549054, PMID 7772607, PMID 14702039, PMID 17974005